# Cardiolipin Biosynthesis CL(13:0/16:0/18:2(9Z,11Z)/i-24:0) (SMP0195052)

Organism: Homo sapiens
Category: Metabolite Pathway / Metabolic

## Summary
Cardiolipin (CL) is an important component of the inner mitochondrial membrane where it constitutes about 20% of the total lipid composition. It is essential for the optimal function of numerous enzymes that are involved in mitochondrial energy metabolism (Wikipedia). Cardiolipin biosynthesis occurs mainly in the mitochondria, but there also exists an alternative synthesis route for CDP-diacylglycerol that takes place in the endoplasmic reticulum. This second route may supplement this pathway. All membrane-localized enzymes are coloured dark green in the image. First, dihydroxyacetone phosphate (or glycerone phosphate) from glycolysis is used by the cytosolic enzyme glycerol-3-phosphate dehydrogenase [NAD(+)] to synthesize sn-glycerol 3-phosphate. Second, the mitochondrial outer membrane enzyme glycerol-3-phosphate acyltransferase esterifies an acyl-group to the sn-1 position of sn-glycerol 3-phosphate to form 1-acyl-sn-glycerol 3-phosphate (lysophosphatidic acid or LPA). Third, the enzyme 1-acyl-sn-glycerol-3-phosphate acyltransferase converts LPA into phosphatidic acid (PA or 1,2-diacyl-sn-glycerol 3-phosphate) by esterifying an acyl-group to the sn-2 position of the glycerol backbone. PA is then transferred to the inner mitochondrial membrane to continue cardiolipin synthesis. Fourth, magnesium-dependent phosphatidate cytidylyltransferase catalyzes the conversion of PA into CDP-diacylglycerol. Fifth, CDP-diacylglycerol--glycerol-3-phosphate 3-phosphatidyltransferase synthesizes phosphatidylglycerophosphate (PGP). Sixth, phosphatidylglycerophosphatase and protein-tyrosine phosphatase dephosphorylates PGP to form phosphatidylglycerol (PG). Last, cardiolipin synthase catalyzes the synthesis of cardiolipin by transferring a phosphatidyl group from a second CDP-diacylglycerol to PG. It requires a divalent metal cation cofactor.

## Proteins
Glycerol-3-phosphate dehydrogenase [NAD(+)], cytoplasmic (GPD1, P21695); 1-Acyl-sn-glycerol-3-phosphate acyltransferase epsilon (AGPAT5, Q9NUQ2); Phosphatidate cytidylyltransferase 2 (CDS2, O95674); CDP-diacylglycerol--glycerol-3-phosphate 3-phosphatidyltransferase, mitochondrial (PGS1, Q32NB8); Phosphatidylglycerophosphatase and protein-tyrosine phosphatase 1 (PTPMT1, Q8WUK0); Cardiolipin synthase (CRLS1, Q9UJA2); Glycerol-3-phosphate acyltransferase

## Genes in the diagram
GPAM

## Metabolites
CDP-DG(18:2(9Z,11Z)/i-24:0); Coenzyme A; Cytidine monophosphate; Cytidine triphosphate; Dihydroxyacetone phosphate; Glycerol 3-phosphate; Hydrogen Ion; NAD; NADH; PG(16:0/16:0); Phosphate; Pyrophosphate; Tridecanoyl-CoA; Water

## Reactions among these elements
1. Dihydroxyacetone phosphate + NADH => Glycerol 3-phosphate + NAD; catalyst: Glycerol-3-phosphate dehydrogenase [NAD(+)], cytoplasmic (GPD1)

## References
PMID 16678169, PMID 21173190, PMID 22409430, PMID 18238778, PMID 24549054, PMID 7772607, PMID 14702039, PMID 17974005